One subsystem of 1343.68 (emmamglass/ProbioticsAndWomensHealth), a genome-scale metabolic model of Streptococcus vestibularis: 5 reactions and 5 genes.
The model file names no subsystems; reactions are grouped by the subsystem or pathway that their identifiers have in BiGG, VMH, KEGG or MetaCyc, so a group may be only a fragment of its pathway.
The model names genes by KEGG entries, such as cgy:CGLY_07310. These are probably homologs, not this organism's own genes.

1. Acyl-Coa:1,2-Diacyl-Sn-Glycerol O-Acyltransferase, EC 2.3.1.20
   Triglyceride + CoA ⇌ Acyl-CoA + 1,2-Diacyl-sn-glycerol  (cytosol)
   Genes: cgy:CGLY_07310

2. Phosphatidylglycerol:Membrane-Derived-Oligosaccharide-D-Glucose Glycerophosphotransferase, EC 2.7.8.20
   Phosphatidylglycerol + Diglucosyl-diacylglycerol ⇌ Glycerophosphoglycoglycerolipid + 1,2-Diacyl-sn-glycerol  (cytosol)
   Genes: strs:SSAL8618_03575

3. ATP:1,2-diacylglycerol 3-phosphotransferase, EC 2.7.1.107
   ATP + 1,2-Diacyl-sn-glycerol ⇌ ADP + H+ + 1,2-diacyl-sn-glycerol 3-phosphate  (cytosol)
   Genes: ssah:HSISS4_01458 or apr:Apre_0330

4. UDPglucose:1,2-diacylglycerol 3-D-glucosyltransferase, EC 2.4.1.157, 2.4.1.336
   UDP-glucose + 1,2-Diacyl-sn-glycerol ⇌ Glcbeta1->3acyl2Gro + UDP  (cytosol)
   Genes: mko:MKLM6_1824

5. Diglucosyl diacylglycerol synthase, EC 2.4.1.-, 2.4.1.315
   Glcbeta1->3acyl2Gro + UDP-glucose ⇌ Diglucosyl-diacylglycerol + UDP  (cytosol)
   Genes: mko:MKLM6_1824

Subsystem: Glycerolipid metabolism